Gut microbiome atlas model msp_0722: Arginine and proline metabolism
Organism: Blautia obeum 2 (metagenomic species pangenome msp_0722)
23 reactions.
The model file names no subsystems; reactions are grouped by the subsystem or pathway that their identifiers have in BiGG, VMH, KEGG or MetaCyc, so a group may be only a fragment of its pathway.

- L-Arginine + H+ => CO2 + Agmatine in the cytosol. L-Arginine carboxy-lyase (EC 4.1.1.19), no gene assigned.
- H2O + Agmatine => Urea + Putrescine in the cytosol. Agmatine amidinohydrolase (EC 3.5.3.11), no gene assigned.
- ATP + Urea + H2CO3 => ADP + Phosphate + H+ + Allophanate in the cytosol. Urea:carbon-dioxide ligase (ADP-forming) (EC 6.3.4.6), no gene assigned.
- 2-Oxoglutarate + Putrescine <=> L-Glutamate + 4-Aminobutanal in the cytosol. putrescine:2-oxoglutarate aminotransferase (EC 2.6.1.29, 2.6.1.82), no gene assigned.
- ATP + L-Glutamate + H+ <=> ADP + L-Glutamyl 5-phosphate in the cytosol. ATP:L-glutamate 5-phosphotransferase (EC 2.7.2.11), no gene assigned.
- NADP + Phosphate + L-Glutamate5-semialdehyde <=> NADPH + L-Glutamyl 5-phosphate in the cytosol. L-Glutamate-5-semialdehyde:NADP+ 5-oxidoreductase (phosphorylationg) (EC 1.2.1.41), no gene assigned.
- Acetyl-CoA + L-Glutamate => CoA + H+ + N-Acetyl-L-glutamate in the cytosol. Acetyl-CoA:L-glutamate N-acetyltransferase (EC 2.3.1.1), no gene assigned.
- L-Glutamate + N-Acetylornithine <=> Ornithine + N-Acetyl-L-glutamate in the cytosol. N2-Acetyl-L-ornithine:L-glutamate N-acetyltransferase (EC 2.3.1.35), no gene assigned.
- Ornithine + H+ => CO2 + Putrescine in the cytosol. L-Ornithine carboxy-lyase (EC 4.1.1.17), no gene assigned.
- Ornithine + Carbamoylphosphate => Phosphate + 2 H+ + Citrulline in the cytosol. Carbamoyl-phosphate:L-ornithine carbamoyltransferase (EC 2.1.3.3), no gene assigned.
- ATP + H+ + N-Acetyl-L-glutamate <=> ADP + n-acetylglutamyl-phosphate in the cytosol. ATP:N-acetyl-L-glutamate 5-phosphotransferase (EC 2.7.2.8), no gene assigned.
- NADP + Phosphate + 2-Acetamido-5-oxopentanoate <=> NADPH + n-acetylglutamyl-phosphate in the cytosol. N-Acetyl-L-glutamate-5-semialdehyde:NADP+ 5-oxidoreductase (EC 1.2.1.38), no gene assigned.
- 2-Oxoglutarate + N-Acetylornithine <=> L-Glutamate + 2-Acetamido-5-oxopentanoate in the cytosol. N2-Acetyl-L-ornithine:2-oxoglutarate aminotransferase (EC 2.6.1.11), no gene assigned.
- H2O + NADP + 4-Aminobutanal => NADPH + 2 H+ + GABA in the cytosol. 4-Aminobutyraldehyde:NAD+ oxidoreductase (EC 1.2.1.3), no gene assigned.
- H2O + NAD + 4-Aminobutanal => NADH + 2 H+ + GABA in the cytosol. 4-aminobutanal:NAD+ 1-oxidoreductase (EC 1.2.1.19, 1.2.1.3), no gene assigned.
- H2O + N-Acetylornithine => Acetate + Ornithine in the cytosol. N2-Acetyl-L-ornithine amidohydrolase (EC 3.5.1.14, 3.5.1.16), no gene assigned.
- NAD + L-Proline <=> NADH + H+ + 1-Pyrroline-5-carboxylate in the cytosol. L-Proline:NAD+ 5-oxidoreductase (EC 1.5.1.2), no gene assigned.
- NADP + L-Proline <=> NADPH + H+ + 1-Pyrroline-5-carboxylate in the cytosol. L-Proline:NADP+ 5-oxidoreductase (EC 1.5.1.2), no gene assigned.
- H+ + D-Proline + Dihydrolipoate => 5-Aminopentanoate + Lipoate in the cytosol. 5-Aminopentanoate:lipoate oxidoreductase (cyclizing) (EC 1.4.1.12, 1.21.4.1), no gene assigned.
- NAD + trans-4-Hydroxy-L-proline <=> NADH + H+ + 3-Hydroxy-L-1-pyrroline-5-carboxylate in the cytosol. trans-4-Hydroxy-L-proline:NAD+ 5-oxidoreductase (EC 1.5.1.2, 1.5.1.12), no gene assigned.
- NADP + trans-4-Hydroxy-L-proline <=> NADPH + H+ + 3-Hydroxy-L-1-pyrroline-5-carboxylate in the cytosol. trans-4-Hydroxy-L-proline:NADP+ 5-oxidoreductase (EC 1.5.1.2, 1.5.1.12), no gene assigned.
- H2O + NAD + N4-Acetylaminobutanal => NADH + 2 H+ + 4-Acetamidobutanoate in the cytosol. N4-Acetylaminobutanal:NAD+ oxidoreductase (EC 1.2.1.3), no gene assigned.
- Carbamoylphosphate + N-Acetylornithine => Phosphate + 2 H+ + N-Acetyl-L-citrulline in the cytosol. carbamoyl-phosphate:N2-acetyl-L-ornithine carbamoyltransferase (EC 2.1.3.9), no gene assigned.